Anaplerotic Reactions in Pseudomonas aeruginosa PAO1
Subsystem of pair9_20-370GAP (csiro/PLUM), a genome-scale metabolic model of Pseudomonas aeruginosa PAO1. It holds 6 reactions and 7 genes.
The model file names no subsystems; reactions are grouped by the subsystem or pathway that their identifiers have in BiGG, VMH, KEGG or MetaCyc, so a group may be only a fragment of its pathway.

1. Isocitrate lyase (ICL), EC 4.1.3.1
   Isocitrate -> Glyoxylate + Succinate  (cytosol)
   Genes: aceA [PA2634]

2. malate synthase (MALS), EC 2.3.3.9
   Acetyl-CoA + Glyoxylate + H2O -> CoA + H+ + L-Malate  (cytosol)
   Genes: glcB [PA0482]

3. malic enzyme (NADP) (ME2), EC 1.1.1.40
   L-Malate + NADP+ -> CO2 + NADPH + Pyruvate  (cytosol)
   Genes: PA5046 or PA3471

4. inorganic diphosphatase (PPA), EC 3.6.1.1
   H2O + Diphosphate -> H+ + 2 Phosphate  (cytosol)
   Genes: ppa [PA4031]

5. phosphoenolpyruvate carboxylase (PPC), EC 4.1.1.31
   CO2 + H2O + Phosphoenolpyruvate -> H+ + Oxaloacetate + Phosphate  (cytosol)
   Genes: ppc [PA3687]

6. phosphoenolpyruvate carboxykinase (PPCK), EC 4.1.1.49
   ATP + Oxaloacetate -> ADP + CO2 + Phosphoenolpyruvate  (cytosol)
   Genes: pckA [PA5192]